The Consensus Genome-Scale Metabolic Model of Yeast (hongzhonglu/digital_cell_course): Transport [c, g]
Organism: Saccharomyces cerevisiae S288C
15 reactions and 3 genes.

reaction | equation | compartment | EC | gene rule | PMID
r_1165: GDP-mannose antiport | GDP-alpha-D-mannose [cytoplasm] + GMP [Golgi] → GDP-alpha-D-mannose [Golgi] + GMP [cytoplasm] | several | - | VRG4 | 9395539
r_1803: GDP-alpha-D-mannose transport | GDP-alpha-D-mannose [cytoplasm] ⇌ GDP-alpha-D-mannose [Golgi] | several | - | VRG4 | -
r_1801: GDP transport | GDP [Golgi] ⇌ GDP [cytoplasm] | several | - | - | -
r_1826: H+ diffusion | H+ [cytoplasm] ⇌ H+ [Golgi] | several | - | - | -
r_2095: water diffusion | H2O [cytoplasm] ⇌ H2O [Golgi] | several | - | - | -
r_4051: ceramide transport | ceramide backbone [Golgi] → ceramide backbone [cytoplasm] | several | - | - | -
r_4052: inositol phosphomannosylinositol phosphoceramide transport | inositol phosphomannosylinositol phosphoceramide backbone [Golgi] → inositol phosphomannosylinositol phosphoceramide backbone [cytoplasm] | several | - | - | -
r_4053: inositol-P-ceramide transport | inositol-P-ceramide backbone [Golgi] → inositol-P-ceramide backbone [cytoplasm] | several | - | - | -
r_4054: mannosylinositol phosphorylceramide transport | mannosylinositol phosphorylceramide backbone [Golgi] → mannosylinositol phosphorylceramide backbone [cytoplasm] | several | - | - | -
r_4238: Calcium-transporting ATPase 2 (EC 3.6.3.8) (Golgi Ca(2+)-ATPase) | H2O [Golgi] + Ca(2+) [cytoplasm] + ATP [Golgi] → H+ [Golgi] + phosphate [Golgi] + Ca(2+) [Golgi] + ADP [Golgi] | several | 3.6.3.8 | PMR1 | -
r_4263: Anion/proton exchange transporter GEF1 (CLC protein GEF1) (ClC-A) (ClC-Y1) (Voltage-gated chloride channel) [Cleaved into: GEF1 N-terminal; GEF1 C-terminal] | chloride [Golgi] ⇌ chloride [cytoplasm] | several | - | GEF1 | -
r_4607: phosphate transport | phosphate [cytoplasm] ⇌ phosphate [Golgi] | several | - | - | -
r_4609: UDP transport | UDP [cytoplasm] ⇌ UDP [Golgi] | several | - | - | -
r_4611: UMP transport | UMP [cytoplasm] ⇌ UMP [Golgi] | several | - | - | -
r_4628: UDP-N-acetyl-alpha-D-glucosamine transport | UDP-N-acetyl-alpha-D-glucosamine [cytoplasm] ⇌ UDP-N-acetyl-alpha-D-glucosamine [Golgi] | several | - | - | -

Genes: VRG4, PMR1, GEF1